One subsystem of reduced_model_S30 (LewisLabUCSD/iCHO3K), a genome-scale metabolic model of an organism or community that the file does not name: 123 reactions and 32 genes.

- acetyl-coa [cytosol] <=> acetyl-coa [endoplasmic reticulum]. acetyl-coa transport, encoded by Slc33a1.
- s-adenosyl-l-homocysteine [cytosol] <=> s-adenosyl-l-homocysteine [endoplasmic reticulum]. S-Adenosyl-L-homocysteine intracellular diffusion, no gene assigned.
- s-adenosyl-l-methionine [cytosol] <=> s-adenosyl-l-methionine [endoplasmic reticulum]. S-Adenosyl-L-methionine intracellular diffusion, no gene assigned.
- androsterone glucuronide [cytosol] <=> androsterone glucuronide [endoplasmic reticulum]. glucuronidated compound transport (ER), no gene assigned.
- atp c10h12n5o13p3 [cytosol] + amp c10h12n5o7p [endoplasmic reticulum] <=> amp c10h12n5o7p [cytosol] + atp c10h12n5o13p3 [endoplasmic reticulum]. AMP/ATP transporter, endoplasmic reticulum, no gene assigned.
- bilirubin beta-diglucuronide [cytosol] <=> bilirubin beta-diglucuronide [endoplasmic reticulum]. glucuronidated compound transport, no gene assigned.
- diphosphate [cytosol] + phosphate [cytosol] + carbamoyl phosphate [cytosol] <=> carbamoyl phosphate [endoplasmic reticulum] + phosphate [endoplasmic reticulum] + diphosphate [endoplasmic reticulum]. carbamoyl phosphate transport, endoplasmic reticulum, no gene assigned.
- n-acylsphingosine [cytosol] <=> n-acylsphingosine [endoplasmic reticulum]. ceramide transport protein, encoded by Cert1.
- choline c5h14no [endoplasmic reticulum] <=> choline c5h14no [cytosol]. choline intracellular transport, no gene assigned.
- chsterol c [endoplasmic reticulum] <=> chsterol c [cytosol]. transport of cholesterol into the cytosol, encoded by Stard3.
- co2 [cytosol] <=> co2 [endoplasmic reticulum]. CO2 endoplasmic reticular transport via diffusion, no gene assigned.
- cervonyl coenzyme a [endoplasmic reticulum] <=> cervonyl coenzyme a [cytosol]. fatty acyl-CoA transport via diffusion, no gene assigned.
- Diacylglycerol [endoplasmic reticulum] => Diacylglycerol [cytosol]. diacylglycerol ER export, no gene assigned.
- docosa-4,7,10,13,16-pentaenoyl coenzyme a [cytosol] <=> docosa-4,7,10,13,16-pentaenoyl coenzyme a [endoplasmic reticulum]. fatty acyl-CoA transport via diffusion, no gene assigned.
- docosa-4,7,10,13,16-pentaenoyl coenzyme a + l-carnitine <=> coenzyme a + Docosa-4,7,10,13,16-pentaenoyl carnitine in the endoplasmic reticulum. Carnitine O-Acetyltransferase, encoded by Crat.
- adrenyl coenzyme a + l-carnitine <=> coenzyme a + Docosa-4,7,10,13,16-pentaenoyl carnitine in the endoplasmic reticulum. Carnitine O-Acetyltransferase, encoded by Crat.
- dehydroepiandrosterone [endoplasmic reticulum] <=> dehydroepiandrosterone [cytosol]. Dehydroepiandrosterone transport, no gene assigned.
- hydroxylated ebastine [endoplasmic reticulum] <=> hydroxylated ebastine [cytosol]. xenobiotic transport, encoded by Abcb1.
- ebastine c [endoplasmic reticulum] <=> ebastine c [cytosol]. xenobiotic transport, encoded by Abcb1.
- (5z,9e,14z)-(8xi,11r,12s)-11,12-epoxy-8-hydroxyicosa-5,9,14-trienoate [endoplasmic reticulum] <=> (5z,9e,14z)-(8xi,11r,12s)-11,12-epoxy-8-hydroxyicosa-5,9,14-trienoate [extracellular space]. EDRxns035, encoded by Slc27a1.
- 17beta-estradiol 3-glucosiduronic acid [cytosol] <=> 17beta-estradiol 3-glucosiduronic acid [endoplasmic reticulum]. glucuronidated compound transport, no gene assigned.
- estrone 3-glucosiduronic acid [cytosol] <=> estrone 3-glucosiduronic acid [endoplasmic reticulum]. glucuronidated compound transport, no gene assigned.
- formate [cytosol] <=> formate [endoplasmic reticulum]. FOR transporter, endoplasmic reticulum, no gene assigned.
- phosphate [endoplasmic reticulum] + d-glucose 6-phosphate [cytosol] <=> phosphate [cytosol] + d-glucose 6-phosphate [endoplasmic reticulum]. glucose 6-phosphate, inorganic phosphate antiport, endoplasmic reticular transport, encoded by Slc37a1 or Slc37a4 or Slc37a2.
- d-glucose 6-phosphate [cytosol] <=> d-glucose 6-phosphate [endoplasmic reticulum]. glucose 6-phosphate endoplasmic reticular transport via diffusion, encoded by Slc37a3 or Slc37a4.
- glucosaminyl-acylphosphatidylinositol [cytosol] => glucosaminyl-acylphosphatidylinositol [endoplasmic reticulum]. glucosaminyl-acylphosphatidylinositol ER flippase, no gene assigned.
- gdp c10h12n5o11p2 [cytosol] <=> GDP [endoplasmic reticulum]. GDP cytosol - ER transport, no gene assigned.
- l-glutamate(1-) [cytosol] <=> l-glutamate(1-) [endoplasmic reticulum]. intracellular transport, no gene assigned.
- reduced glutathione [cytosol] <=> reduced glutathione [endoplasmic reticulum]. glutathione transport via diffusion, no gene assigned.
- coenzyme a + o-octadecanoyl-r-carnitine <=> l-carnitine + stearoyl-coa (n-c18:0coa) in the endoplasmic reticulum. Carnitine O-Acetyltransferase, encoded by Crat.
- l-carnitine [cytosol] + o-octadecanoyl-r-carnitine [endoplasmic reticulum] <=> l-carnitine [endoplasmic reticulum] + stearoylcarnitine [cytosol]. HMR 2817, encoded by LOC100755796.
- l-carnitine [cytosol] + l-oleoylcarnitine [endoplasmic reticulum] <=> l-carnitine [endoplasmic reticulum] + octadecenoyl carnitine [cytosol]. HMR 2821, encoded by LOC100755796.
- l-carnitine [cytosol] + Vaccenyl carnitine [endoplasmic reticulum] <=> l-carnitine [endoplasmic reticulum] + Vaccenyl carnitine [cytosol]. HMR_2823, encoded by LOC100755796.
- coenzyme a + Vaccenyl carnitine <=> cis-vaccenoyl CoA + l-carnitine in the endoplasmic reticulum. Carnitine O-Acetyltransferase, encoded by Crat.
- coenzyme a + l-oleoylcarnitine <=> l-carnitine + octadecenoyl-coa (n-c18:1coa) in the endoplasmic reticulum. Carnitine O-Acetyltransferase, encoded by Crat.
- l-carnitine [cytosol] + eicosanoylcarnitine [endoplasmic reticulum] <=> l-carnitine [endoplasmic reticulum] + arachidyl carnitine [cytosol]. HMR_2837, encoded by LOC100755796.
- coenzyme a + eicosanoylcarnitine <=> arachidyl coenzyme a + l-carnitine in the endoplasmic reticulum. Carnitine O-Acetyltransferase, encoded by Crat.
- l-carnitine [cytosol] + eicosenoylcarnitine(9) [endoplasmic reticulum] <=> l-carnitine [endoplasmic reticulum] + eicosenoylcarnitine(9) [cytosol]. HMR_2839, encoded by LOC100755796.
- 11-cis-eicosenoyl-coa + l-carnitine <=> coenzyme a + eicosenoylcarnitine(9) in the endoplasmic reticulum. Carnitine O-Acetyltransferase, encoded by Crat.
- l-carnitine [cytosol] + docosanoylcarnitine [endoplasmic reticulum] <=> l-carnitine [endoplasmic reticulum] + docosanoylcarnitine [cytosol]. HMR 2851, encoded by LOC100755796.
- coenzyme a + docosanoylcarnitine <=> docosanoyl coenzyme a + l-carnitine in the endoplasmic reticulum. Carnitine O-Acetyltransferase, encoded by Crat.
- l-carnitine [cytosol] + docosenoylcarnitine [endoplasmic reticulum] <=> l-carnitine [endoplasmic reticulum] + docosenoylcarnitine [cytosol]. HMR_2853, encoded by LOC100755796.
- Docosenoyl-CoA + l-carnitine <=> coenzyme a + docosenoylcarnitine in the endoplasmic reticulum. Carnitine O-Acetyltransferase, encoded by Crat.
- l-carnitine [cytosol] + octadecatrienoylcarnitine [endoplasmic reticulum] <=> l-carnitine [endoplasmic reticulum] + octadecatrienoylcarnitine [cytosol]. HMR 2857, encoded by LOC100755796.
- coenzyme a + octadecatrienoylcarnitine <=> l-carnitine + (9Z,12Z,15Z-Octadecatrienoyl) coenzyme A in the endoplasmic reticulum. Carnitine O-Acetyltransferase, encoded by Crat.
- l-carnitine [endoplasmic reticulum] + stearidonyl carnitine [cytosol] <=> l-carnitine [cytosol] + 6z,9z,12z,15z-octadecatetraenoylcarnitine [endoplasmic reticulum]. HMR 2861, encoded by LOC100755796.
- l-carnitine [endoplasmic reticulum] + eicosatetranoyl carnitine [cytosol] <=> l-carnitine [cytosol] + 8z,11z,14z,17z-eicosatetraenoylcarnitine [endoplasmic reticulum]. HMR_2863, encoded by LOC100755796.
- l-carnitine [endoplasmic reticulum] + O-timnodonyl-L-carnitine [cytosol] <=> l-carnitine [cytosol] + O-timnodonyl-L-carnitine [endoplasmic reticulum]. HMR 2865, encoded by LOC100755796.
- l-carnitine [endoplasmic reticulum] + clupanodonyl carnitine [cytosol] <=> l-carnitine [cytosol] + clupanodonyl carnitine [endoplasmic reticulum]. HMR_2867, encoded by LOC100755796.
- clupanodonyl coa + l-carnitine <=> coenzyme a + clupanodonyl carnitine in the endoplasmic reticulum. Carnitine O-Acetyltransferase, encoded by Crat.
- l-carnitine [cytosol] + docosahexaenoylcarnitine [endoplasmic reticulum] <=> l-carnitine [endoplasmic reticulum] + cervonyl carnitine [cytosol]. HMR_2869, encoded by LOC100755796.
- stearidonyl coenzyme a + l-carnitine <=> coenzyme a + 6z,9z,12z,15z-octadecatetraenoylcarnitine in the endoplasmic reticulum. Carnitine O-Acetyltransferase, encoded by Crat.
- eicosatetranoyl coenzyme a + l-carnitine <=> coenzyme a + 8z,11z,14z,17z-eicosatetraenoylcarnitine in the endoplasmic reticulum. Carnitine O-Acetyltransferase, encoded by Crat.
- timnodonyl coenzyme a + l-carnitine <=> coenzyme a + O-timnodonyl-L-carnitine in the endoplasmic reticulum. Carnitine O-Acetyltransferase, encoded by Crat.
- cervonyl coenzyme a + l-carnitine <=> coenzyme a + docosahexaenoylcarnitine in the endoplasmic reticulum. Carnitine O-Acetyltransferase, encoded by Crat.
- l-carnitine [endoplasmic reticulum] + 10z,13z,16z,19z-docosatetraenoylcarnitine [cytosol] <=> l-carnitine [cytosol] + 10z,13z,16z,19z-docosatetraenoylcarnitine [endoplasmic reticulum]. HMR_2875, encoded by LOC100755796.
- 10z,13z,16z,19z-docosatetraenoyl coenzyme a + l-carnitine <=> coenzyme a + 10z,13z,16z,19z-docosatetraenoylcarnitine in the endoplasmic reticulum. Carnitine O-Acetyltransferase, encoded by Crat.
- l-carnitine [endoplasmic reticulum] + 12z,15z,18z,21z-tetracosatetraenoylcarnitine [cytosol] <=> l-carnitine [cytosol] + 12z,15z,18z,21z-tetracosatetraenoylcarnitine [endoplasmic reticulum]. HMR_2878, encoded by LOC100755796.
- all-cis-12,15,18,21-tetracosatetraenoyl-coa + l-carnitine <=> coenzyme a + 12z,15z,18z,21z-tetracosatetraenoylcarnitine in the endoplasmic reticulum. Carnitine O-Acetyltransferase, encoded by Crat.
- l-carnitine [cytosol] + gamma-linolenoylcarnitine [endoplasmic reticulum] <=> l-carnitine [endoplasmic reticulum] + gamma-linolenyl carnitine [cytosol]. HMR 2884, encoded by LOC100755796.
- coenzyme a + gamma-linolenoylcarnitine <=> l-carnitine + gamma-linolenoyl-coa in the endoplasmic reticulum. Carnitine O-Acetyltransferase, encoded by Crat.
- l-carnitine [cytosol] + O-dihomo-gamma-linolenyl-L-carnitine [endoplasmic reticulum] <=> l-carnitine [endoplasmic reticulum] + O-dihomo-gamma-linolenyl-L-carnitine [cytosol]. HMR 2888, encoded by LOC100755796.
- coenzyme a + O-dihomo-gamma-linolenyl-L-carnitine <=> dihomo-gamma-linolenyl coenzyme a + l-carnitine in the endoplasmic reticulum. Carnitine O-Acetyltransferase, encoded by Crat.
- l-carnitine [cytosol] + 11z,14z-eicosadienoylcarnitine [endoplasmic reticulum] <=> l-carnitine [endoplasmic reticulum] + 11z,14z-eicosadienoylcarnitine [cytosol]. HMR_2900, encoded by LOC100755796.
- (11z,14z)-icosadienoyl coenzyme a + l-carnitine <=> coenzyme a + 11z,14z-eicosadienoylcarnitine in the endoplasmic reticulum. Carnitine O-Acetyltransferase, encoded by Crat.
- l-carnitine [endoplasmic reticulum] + 10z,13z,16z-docosatrienoylcarnitine [cytosol] <=> l-carnitine [cytosol] + 10z,13z,16z-docosatrienoylcarnitine [endoplasmic reticulum]. HMR_2904, encoded by LOC100755796.
- 10z,13z,16z-docosatrienoyl coenzyme a + l-carnitine <=> coenzyme a + 10z,13z,16z-docosatrienoylcarnitine in the endoplasmic reticulum. Carnitine O-Acetyltransferase, encoded by Crat.
- l-carnitine [cytosol] + Tetracosanoyl-carnitine [endoplasmic reticulum] <=> l-carnitine [endoplasmic reticulum] + Tetracosanoyl-carnitine [cytosol]. HMR_2910, encoded by LOC100755796.
- coenzyme a + Tetracosanoyl-carnitine <=> Lignoceroyl coenzyme A + l-carnitine in the endoplasmic reticulum. Carnitine O-Acetyltransferase, encoded by Crat.
- l-carnitine [endoplasmic reticulum] + nervonyl carnitine; cis-15-tetracosenoyl carnitin 24:1 cis, [cytosol] <=> l-carnitine [cytosol] + 15z-tetracosenoylcarnitine [endoplasmic reticulum]. HMR_2913, encoded by LOC100755796.
- l-carnitine [cytosol] + hexacosanoylcarnitine [endoplasmic reticulum] <=> l-carnitine [endoplasmic reticulum] + hexacosanoyl carnitine [cytosol]. HMR_2916, encoded by LOC100755796.
- nervonyl coenzyme a + l-carnitine <=> coenzyme a + 15z-tetracosenoylcarnitine in the endoplasmic reticulum. Carnitine O-Acetyltransferase, encoded by Crat.
- coenzyme a + hexacosanoylcarnitine <=> hexacosanoyl coa n c260coa c47h82n7o17p3s + l-carnitine in the endoplasmic reticulum. Carnitine O-Acetyltransferase, encoded by Crat.
- l-carnitine [endoplasmic reticulum] + tetracosapentaenoyl carnitine 3 [cytosol] <=> l-carnitine [cytosol] + 9z,12z,15z,18z,21z-tetracosapentaenoylcarnitine [endoplasmic reticulum]. HMR_2922, encoded by LOC100755796.
- l-carnitine [endoplasmic reticulum] + tetracosatetraenoyl carnitine [cytosol] <=> l-carnitine [cytosol] + 9z,12z,15z,18z-tetracosatetraenoylcarnitine [endoplasmic reticulum]. HMR_2925, encoded by LOC100755796.
- l-carnitine [endoplasmic reticulum] + tetracosapentaenoyl carnitine 6 [cytosol] <=> l-carnitine [cytosol] + 6z,9z,12z,15z,18z-tetracosapentaenoylcarnitine [endoplasmic reticulum]. HMR_2928, encoded by LOC100755796.
- l-carnitine + tetracosahexaenoyl coenzyme a <=> coenzyme a + 6z,9z,12z,15z,18z,21z-tetracosahexaenoylcarnitine in the cytosol. Carnitine O-Palmitoyltransferase, encoded by Cpt1a or Cpt1c or Cpt1b.
- l-carnitine [endoplasmic reticulum] + 6z,9z,12z,15z,18z,21z-tetracosahexaenoylcarnitine [cytosol] <=> l-carnitine [cytosol] + 6z,9z,12z,15z,18z,21z-tetracosahexaenoylcarnitine [endoplasmic reticulum]. HMR_2931, encoded by LOC100755796.
- tetracosahexaenoyl coenzyme a + l-carnitine <=> coenzyme a + 6z,9z,12z,15z,18z,21z-tetracosahexaenoylcarnitine in the endoplasmic reticulum. Carnitine O-Acetyltransferase, encoded by Crat.
- l-carnitine [cytosol] + o acetylcarnitine c9h17no4 [endoplasmic reticulum] <=> o acetylcarnitine c9h17no4 [cytosol] + l-carnitine [endoplasmic reticulum]. carnitine/acyl carnitine translocase, ER, encoded by Slc25a20.
- tetracosapentaenoyl coenzyme a, n-3 + l-carnitine <=> coenzyme a + 9z,12z,15z,18z,21z-tetracosapentaenoylcarnitine in the endoplasmic reticulum. Carnitine O-Acetyltransferase, encoded by Crat.
- tetracosatetraenoyl coenzyme a + l-carnitine <=> coenzyme a + 9z,12z,15z,18z-tetracosatetraenoylcarnitine in the endoplasmic reticulum. Carnitine O-Acetyltransferase, encoded by Crat.
- tetracosapentaenoyl coenzyme a, n-6 + l-carnitine <=> coenzyme a + 6z,9z,12z,15z,18z-tetracosapentaenoylcarnitine in the endoplasmic reticulum. Carnitine O-Acetyltransferase, encoded by Crat.
- l-carnitine [cytosol] + linoleyl carnitine [endoplasmic reticulum] <=> l-carnitine [endoplasmic reticulum] + linoleyl carnitine [cytosol]. carnitine/acyl carnitine translocase, ER, no gene assigned.
- l-carnitine [cytosol] + Malonylcarnitine [endoplasmic reticulum] <=> l-carnitine [endoplasmic reticulum] + Malonylcarnitine [cytosol]. carnitine/acyl carnitine translocase, ER, no gene assigned.
- hexadecanoate (n-c16:0) [cytosol] + l-carnitine [endoplasmic reticulum] <=> l-carnitine [cytosol] + hexadecanoate (n-c16:0) [endoplasmic reticulum]. Utilized transport, no gene assigned.
- hexadecenoate (n-c16:1) [cytosol] + l-carnitine [endoplasmic reticulum] <=> l-carnitine [cytosol] + hexadecenoate (n-c16:1) [endoplasmic reticulum]. Utilized transport, no gene assigned.
- protein-linked serine residue (glycosaminoglycan attachment site) [lysosome] <=> protein-linked serine residue (glycosaminoglycan attachment site) [endoplasmic reticulum]. Transport of Protein-linked serine residue (glycosaminoglycan attachment site), Endoplasmic Reticulum, no gene assigned.
- leukotriene a4 cytosol [cytosol] <=> leukotriene a4 cytosol [endoplasmic reticulum]. leukotriene intracellular transport, no gene assigned.
- 5,12-dihydroxy-6,8,10,14-eicosatetraenoic acid [cytosol] <=> leukotriene b4(1-) [endoplasmic reticulum]. leukotriene intracellular transport, no gene assigned.
- leukotriene d4 er [cytosol] <=> leukotriene d4 er [endoplasmic reticulum]. leukotriene intracellular transport, no gene assigned.
- ammonium [endoplasmic reticulum] <=> ammonium [cytosol]. Ammonia Er Transport, Diffusion, no gene assigned.
- 2 phosphatidylethanolamine [cytosol] <=> 2 phosphatidylethanolamine [endoplasmic reticulum]. Transport of Lysophosphatidylethanolamine, encoded by Fabp1.
- 13-cis-retinoate [cytosol] => 13-cis-retinoate [endoplasmic reticulum]. retinoic acid transport in ER (13-cis), no gene assigned.
- sphinganine 1 phosphate c18h39no5p [cytosol] <=> sphinganine 1 phosphate c18h39no5p [endoplasmic reticulum]. sph1p intracellular transport, no gene assigned.
- sphinganine c18h40no2 [endoplasmic reticulum] <=> sphinganine c18h40no2 [cytosol]. sphinganine intracellular transport, no gene assigned.
- sphingosine cytosol [cytosol] <=> sphingosine cytosol [endoplasmic reticulum]. sphingosine intracellular transport, no gene assigned.
- sphingosine 1-phosphate [cytosol] <=> sphingosine 1-phosphate [endoplasmic reticulum]. sphingosine-1-phosphate transport, encoded by Spns1 or Spns2 or Spns3.
- phosphatidylinositol 4,5-bisphosphate [endoplasmic reticulum] <=> phosphatidylinositol 4,5-bisphosphate [cytosol]. SameRxns110, no gene assigned.
- acetate [endoplasmic reticulum] <=> acetate [extracellular space]. SameRxns129, no gene assigned.
- all-trans-retinol [extracellular space] => all-trans-retinol [endoplasmic reticulum]. SameRxns166, no gene assigned.
- thromboxane-b2 [cytosol] <=> thromboxane b2 [endoplasmic reticulum]. Thromboxane B2 transport, encoded by Slc22a1 or Slc22a2 or Slc22a3.
- myo-inositol [cytosol] => myo-inositol [endoplasmic reticulum]. Transport reaction, no gene assigned.
- alpha-d-ribose 5-phosphate [cytosol] <=> alpha-d-ribose 5-phosphate [endoplasmic reticulum]. Free diffusion, no gene assigned.
- bilirubin cytosol [cytosol] + sodium [cytosol] <=> bilirubin cytosol [endoplasmic reticulum] + sodium [endoplasmic reticulum]. Resistance-Nodulation-Cell Division (RND) TCDB:2.A.65.1.1, encoded by Cp.
- cholate c [cytosol] <=> cholate c [endoplasmic reticulum]. Active transport, no gene assigned.
- chenodeoxycholate [cytosol] <=> chenodeoxycholate [endoplasmic reticulum]. Facilitated diffusion, no gene assigned.
- n-[(r)-pantothenoyl]-l-cysteinate [cytosol] <=> n-[(r)-pantothenoyl]-l-cysteinate [mitochondrion]. Postulated transport reaction, no gene assigned.
- phosphate [cytosol] + sodium [cytosol] <=> phosphate [endoplasmic reticulum] + sodium [endoplasmic reticulum]. Utilized transport, no gene assigned.
- atp c10h12n5o13p3 [cytosol] + h2o [cytosol] + 16alpha-hydroxydehydroepiandrosterone [endoplasmic reticulum] => proton [cytosol] + phosphate [cytosol] + adp c10h12n5o10p2 [cytosol] + 16alpha-hydroxydehydroepiandrosterone [cytosol]. Transport of 16Alpha-Hydroxydehydroepiandrosterone, Endoplasmatic Reticulum, encoded by Slc22a11.
- 3-oxo-dihomo-gama-linolenoyl-coa [cytosol] <=> 3-oxo-dihomo-gama-linolenoyl-coa [endoplasmic reticulum]. Transport of 3-oxo-dihomo-gama-linolenoyl-coa, Endoplasmatic Reticulum, no gene assigned.
- hexadecanediocacid [cytosol] <=> hexadecanediocacid [endoplasmic reticulum]. Transport of hexadecanediocacid, endoplasmic reticulum, no gene assigned.
- galactosyl glucosyl ceramide [endoplasmic reticulum] <=> galactosyl glucosyl ceramide [cytosol]. HMR 9627, no gene assigned.
- atp c10h12n5o13p3 [cytosol] + h2o [cytosol] + calcium(2+) [endoplasmic reticulum] <=> proton [cytosol] + phosphate [cytosol] + adp c10h12n5o10p2 [cytosol] + calcium [cytosol]. BiGGRxn56, encoded by Atp2a2 or Atp2a1 or Atp2c1 or Atp2c2.
- atp c10h12n5o13p3 [cytosol] + h2o [cytosol] + 2 calcium [cytosol] => phosphate [cytosol] + adp c10h12n5o10p2 [cytosol] + proton [endoplasmic reticulum] + 2 calcium(2+) [endoplasmic reticulum]. Calcium ATPase, endoplasmic reticulum, encoded by Atp2a3.
- gdp-l-fucose [cytosol] + gmp(3-) [endoplasmic reticulum] <=> gdp-l-fucose [endoplasmic reticulum] + gmp c10h12n5o8p [cytosol]. GDPFuc ER transport via GMP antiport, no gene assigned.
- gmp c10h12n5o8p [cytosol] <=> gmp(3-) [endoplasmic reticulum]. GMP transport (ER), no gene assigned.
- udpgalactose [cytosol] + ump c9h11n2o9p [endoplasmic reticulum] => ump c9h11n2o9p [cytosol] + udpgalactose [endoplasmic reticulum]. HMR 6385, encoded by Slc35a2.
- ump c9h11n2o9p [cytosol] + udp-d-glucuronate [endoplasmic reticulum] <=> udp-d-glucuronate [cytosol] + ump c9h11n2o9p [endoplasmic reticulum]. UDPGlcA endoplasmic reticulum transport via UMP antiport, encoded by Slc35d1.
- udpglucose [cytosol] + ump c9h11n2o9p [endoplasmic reticulum] <=> ump c9h11n2o9p [cytosol] + udpglucose [endoplasmic reticulum]. UDP-Glc endoplasmic reticulum transport via CMP antiport, no gene assigned.
- ump c9h11n2o9p [endoplasmic reticulum] + udp-d-xylose [cytosol] <=> ump c9h11n2o9p [cytosol] + udp-d-xylose [endoplasmic reticulum]. UDP-Xyl endoplasmic reticular transport via CMP antiport, no gene assigned.
- ump c9h11n2o9p [endoplasmic reticulum] + udp-n-acetyl-d-galactosamine [cytosol] <=> ump c9h11n2o9p [cytosol] + udp-n-acetyl-d-galactosamine(2-) [endoplasmic reticulum]. UDP-GalNAc endoplasmic reticulum transport via CMP antiport, encoded by Slc35d1.
- udp-n-acetyl-d-glucosamine [cytosol] + ump c9h11n2o9p [endoplasmic reticulum] => udp-n-acetyl-d-glucosamine [endoplasmic reticulum] + ump c9h11n2o9p [cytosol]. Drug/Metabolite Transporter (DMT) TCDB:2.A.7.12.7, encoded by Slc35a3.

Genes: Slc33a1, Atp2a2, Atp2a1, Atp2c1, Atp2c2, Atp2a3, Cert1, Stard3, Abcb1, Slc27a1, Slc37a1, Slc37a4, Slc37a2, Slc37a3, LOC100755796, Crat, Cpt1a, Cpt1c, Cpt1b, Slc35a2, Fabp1, Spns1, Spns2, Spns3, Slc22a1, Slc22a2, Slc22a3, Slc35d1, Slc35a3, Cp, Slc25a20, Slc22a11

Subsystem: TRANSPORT, ENDOPLASMIC RETICULAR